beta-Alanine Metabolism (SMP0431285)

Organism: Shigella flexneri 5 str. 8401
Category: Metabolite Pathway / Metabolic
Propagated by homology from SMP0000915

Summary:
Beta-Alanine metabolism starts as a product of aspartate metabolism. Aspartate is decarboxylated by aspartate 1-decarboxylase, releasing carbon dioxide and beta-alanine. Beta-Alanine is then metabolized through a pantothenate synthease resulting in pantothenic acid. Pantothenic acid then undergoes phosphorylation through an ATP-driven pantothenate kinase, resulting in D-4-phosphopantothenate. Pantothenate, vitamin B5, is a precursor for synthesis of 4'-phosphopantetheine moiety of coenzyme A and acyl carrier protein. Plants and microorganisms can synthesize pantothenate de novo, but animals must obtain it from diet. Enzymes of beta-alanine metabolism are targets for anti-microbial drugs.